One subsystem of Limosilactobacillus_ingluviei_MAG_02__testmultiplegenomes.RAST.fbamodel (TheMEMOLab/SalmonMicrobialGenomeAtlas_SMGA), a genome-scale metabolic model of Limosilactobacillus ingluviei: 9 reactions and 8 genes.
The model file names no subsystems; reactions are grouped by the subsystem or pathway that their identifiers have in BiGG, VMH, KEGG or MetaCyc, so a group may be only a fragment of its pathway.

- CoA + apo-ACP ⇌ Adenosine 3-5-bisphosphate + ACP in the cytosol_0. CoA:apo-[acyl-carrier-protein] pantetheinephosphotransferase (EC 2.7.8.-, 2.7.8.7), encoded by Limosilactobacillus_ingluviei_MAG_02__testmultiplegenomes.RAST.CDS.601.
- ATP + PAN → ADP + H+ + 4-phosphopantothenate in the cytosol_0. ATP:pantothenate 4'-phosphotransferase (EC 2.7.1.33), encoded by Limosilactobacillus_ingluviei_MAG_02__testmultiplegenomes.RAST.CDS.1133.
- CTP + L-Cysteine + 4-phosphopantothenate → PPi + CMP + 2 H+ + (R)-4'-Phosphopantothenoyl-L-cysteine in the cytosol_0. 4 Phosphopantothenate L cysteine ligase (EC 6.3.2.5), encoded by Limosilactobacillus_ingluviei_MAG_02__testmultiplegenomes.RAST.CDS.1008.
- H+ + (R)-4'-Phosphopantothenoyl-L-cysteine → CO2 + Phosphopantetheine in the cytosol_0. N-[(R)-4'-Phosphopantothenoyl]-L-cysteine carboxy-lyase (EC 4.1.1.36), encoded by Limosilactobacillus_ingluviei_MAG_02__testmultiplegenomes.RAST.CDS.1008.
- ATP + Phosphopantetheine → PPi + Dephospho-CoA in the cytosol_0. ATP:pantetheine-4'-phosphate adenylyltransferase (EC 2.7.7.3), encoded by Limosilactobacillus_ingluviei_MAG_02__testmultiplegenomes.RAST.CDS.1197.
- ATP + Dephospho-CoA → ADP + CoA + H+ in the cytosol_0. ATP:dephospho-CoA 3'-phosphotransferase (EC 2.7.1.24), encoded by Limosilactobacillus_ingluviei_MAG_02__testmultiplegenomes.RAST.CDS.813.
- ATP + L-Cysteine + 4-phosphopantothenate → PPi + AMP + 2 H+ + (R)-4'-Phosphopantothenoyl-L-cysteine in the cytosol_0. 4 Phosphopantothenate L cysteine ligase (EC 6.3.2.5, 6.3.2.51), encoded by Limosilactobacillus_ingluviei_MAG_02__testmultiplegenomes.RAST.CDS.1008.
- NADP + Pantoate ⇌ NADPH + H+ + 2-Dehydropantoate in the cytosol_0. Pantoate NADP plus 2 oxidoreductase (EC 1.1.1.169), encoded by Limosilactobacillus_ingluviei_MAG_02__testmultiplegenomes.RAST.CDS.759 or Limosilactobacillus_ingluviei_MAG_02__testmultiplegenomes.RAST.CDS.755 or Limosilactobacillus_ingluviei_MAG_02__testmultiplegenomes.RAST.CDS.978.
- ATP + Pantetheine → ADP + H+ + Phosphopantetheine in the cytosol_0. ATP:pantothenate 4'-phosphotransferase (EC 2.7.1.33, 2.7.1.34), encoded by Limosilactobacillus_ingluviei_MAG_02__testmultiplegenomes.RAST.CDS.1133.

Subsystem: Pantothenate and CoA biosynthesis